Cysteine Metabolism in an organism or community that the file does not name
Subsystem of GCF_016027455.1 (allons42/eBiota), a genome-scale metabolic model of an organism or community that the file does not name. It holds 13 reactions and 24 genes.
The model file names no subsystems; reactions are grouped by the subsystem or pathway that their identifiers have in BiGG, VMH, KEGG or MetaCyc, so a group may be only a fragment of its pathway.

1. Alanyl aminopeptidase (cys-gly) (AMPTASECG), EC 3.4.13.18
   Cys-Gly + H2O -> L-Cysteine + Glycine  (cytosol)
   Genes: WP_006024865.1 or WP_006025638.1 or WP_006025953.1 or WP_006029404.1

2. Cysteine Desulfhydrase (CYSDS), EC 4.4.1.8
   L-Cysteine + H2O -> Hydrogen sulfide + Ammonium + Pyruvate  (cytosol)
   Genes: WP_006027021.1 or WP_009912163.1

3. Cysteine synthase (CYSS), EC 2.5.1.65
   O-Acetyl-L-serine + Hydrogen sulfide -> Acetate + L-Cysteine + H+  (cytosol)
   Genes: WP_009914977.1 or WP_009916396.1 or WP_015602768.1

4. Cysteine desulfurase (CYSDSF)
   L-Cysteine -> L-Alanine + Sulfur  (cytosol)
   Genes: WP_006025953.1

5. D-cysteine desulfhydrase (CYSDDS), EC 4.4.1.15
   D-Cysteine + H2O -> Hydrogen sulfide + Ammonium + Pyruvate  (cytosol)
   Genes: WP_006027021.1

6. Sulfate adenyltransferase (SADT2), EC 2.7.7.4
   ATP + GTP + H2O + Sulfate -> Adenosine 5'-phosphosulfate + GDP + Phosphate + Diphosphate  (cytosol)
   Genes: WP_006024860.1 or WP_015601108.1 or (WP_006024860.1 and WP_009911539.1)

7. Adenylyl-sulfate kinase (ADSK), EC 2.7.1.25
   Adenosine 5'-phosphosulfate + ATP -> ADP + H+ + 3'-Phosphoadenylyl sulfate  (cytosol)
   Genes: WP_006025893.1 or WP_006027951.1 or (WP_006024860.1 and WP_009911539.1)

8. Phosphoadenylyl-sulfate reductase (thioredoxin) (PAPSR), EC 1.8.4.8
   3'-Phosphoadenylyl sulfate + Reduced thioredoxin -> 2 H+ + Adenosine 3',5'-bisphosphate + Sulfite + Oxidized thioredoxin  (cytosol)
   Genes: WP_006024763.1 or WP_006026981.1

9. 3',5'-bisphosphate nucleotidase (BPNT), EC 3.1.3.7
   H2O + Adenosine 3',5'-bisphosphate -> AMP + Phosphate  (cytosol)

10. Phosphoadenylyl-sulfate reductase (glutaredoxin) (PAPSR2), EC 1.8.4.8
   Glutaredoxin (reduced) + 3'-Phosphoadenylyl sulfate -> Glutaredoxin (oxidized) + 2 H+ + Adenosine 3',5'-bisphosphate + Sulfite  (cytosol)
   Genes: WP_004186955.1 or WP_006026099.1 or WP_009911157.1

11. Serine O-acetyltransferase (SERAT), EC 2.3.1.30
   Acetyl-CoA + L-Serine <-> O-Acetyl-L-serine + CoA  (cytosol)
   Genes: WP_006025416.1 or WP_006025996.1 or WP_006027001.1 or WP_006028399.1

12. O-acetyl-L-serine sulfhydrylase (SLCYSS), EC 2.5.1.47
   O-Acetyl-L-serine + Thiosulfate -> Acetate + S-Sulfo-L-cysteine  (cytosol)
   Genes: WP_009910999.1

13. S-sulfo-L-cysteine sulfite lyase (SCYSSL)
   2 Reduced glutathione + S-Sulfo-L-cysteine -> L-Cysteine + Oxidized glutathione + H+ + Sulfite  (cytosol)

Genes: WP_006025893.1, WP_006027951.1, WP_006024860.1, WP_009911539.1, WP_006024865.1, WP_006025638.1, WP_006025953.1, WP_006029404.1, WP_006027021.1, WP_009912163.1, WP_009914977.1, WP_009916396.1, WP_015602768.1, WP_006024763.1, WP_006026981.1, WP_004186955.1, WP_006026099.1, WP_009911157.1, WP_015601108.1, WP_006025416.1, WP_006025996.1, WP_006027001.1, WP_006028399.1, WP_009910999.1